Reactions with no subsystem in an organism or community that the file does not name (part 1 of 2)
Subsystem of AAA044D11 (joshamilton/Hamilton_acI_2017), a genome-scale metabolic model of an organism or community that the file does not name. It holds 170 reactions and 68 genes.

1. aminopeptidase
   met-L-ala-L ⇌ L-Alanine + L-Methionine  (cytosol)
   Genes: AAA044D11_CDS_2050 or AAA044D11_CDS_1443 or (AAA044D11_CDS_2264 or AAA044D11_CDS_1174) or AAA044D11_CDS_1787

2. aminopeptidase
   ala-L-Thr-L ⇌ L-Alanine + L-Threonine  (cytosol)
   Genes: AAA044D11_CDS_2050 or AAA044D11_CDS_1787 or AAA044D11_CDS_1443 or (AAA044D11_CDS_2264 or AAA044D11_CDS_1174)

3. aminopeptidase
   ala-L-glu-L ⇌ L-Glutamate + L-Alanine  (cytosol)
   Genes: AAA044D11_CDS_2050 or AAA044D11_CDS_1787 or AAA044D11_CDS_1443 or (AAA044D11_CDS_2264 or AAA044D11_CDS_1174)

4. aminopeptidase
   gly-glu-L ⇌ L-Glutamate + Glycine  (cytosol)
   Genes: AAA044D11_CDS_2050 or AAA044D11_CDS_1787 or AAA044D11_CDS_1443 or (AAA044D11_CDS_2264 or AAA044D11_CDS_1174)

5. 10-Formyltetrahydrofolate:L-glutamate ligase (ADP-forming), EC 6.3.2.12, 6.3.2.17
   L-Glutamate + 10-Formyltetrahydrofolate → 10-Formyl-THF-L-glutamate  (cytosol)
   Genes: AAA044D11_CDS_2242 and AAA044D11_CDS_2242

6. aminopeptidase, EC 3.4.13.18
   gly-asp-L ⇌ Glycine + L-Aspartate  (cytosol)
   Genes: AAA044D11_CDS_2050 or AAA044D11_CDS_1787 or AAA044D11_CDS_1443 or (AAA044D11_CDS_2264 or AAA044D11_CDS_1174)

7. Gly-Cys aminopeptidase, EC 3.4.11.2
   Gly-Cys ⇌ Glycine + L-Cysteine  (cytosol)
   Genes: AAA044D11_CDS_2050 or AAA044D11_CDS_1787 or AAA044D11_CDS_1443 or (AAA044D11_CDS_2264 or AAA044D11_CDS_1174)

8. aminopeptidase
   gly-asn-L ⇌ Glycine + L-Asparagine  (cytosol)
   Genes: AAA044D11_CDS_2050 or AAA044D11_CDS_1787 or AAA044D11_CDS_1443 or (AAA044D11_CDS_2264 or AAA044D11_CDS_1174)

9. Gly-Leu aminopeptidase, EC 3.4.11.2
   Gly-Leu ⇌ Glycine + L-Leucine  (cytosol)
   Genes: AAA044D11_CDS_2050 or AAA044D11_CDS_1787 or AAA044D11_CDS_1443 or (AAA044D11_CDS_2264 or AAA044D11_CDS_1174)

10. aminopeptidase, EC 3.4.13.18
   L-alanylglycine ⇌ Glycine + L-Alanine  (cytosol)
   Genes: AAA044D11_CDS_2050 or AAA044D11_CDS_1787 or AAA044D11_CDS_1443 or (AAA044D11_CDS_2264 or AAA044D11_CDS_1174)

11. aminopeptidase, EC 3.4.13.18
   Gly-Gln ⇌ Glycine + L-Glutamine  (cytosol)
   Genes: AAA044D11_CDS_2050 or AAA044D11_CDS_1787 or AAA044D11_CDS_1443 or (AAA044D11_CDS_2264 or AAA044D11_CDS_1174)

12. Gly-Phe aminopeptidase, EC 3.4.11.2
   Gly-Phe ⇌ Glycine + L-Phenylalanine  (cytosol)
   Genes: AAA044D11_CDS_2050 or AAA044D11_CDS_1787 or AAA044D11_CDS_1443 or (AAA044D11_CDS_2264 or AAA044D11_CDS_1174)

13. Gly-Try aminopeptidase, EC 3.4.11.2
   Gly-Tyr ⇌ Glycine + L-Tyrosine  (cytosol)
   Genes: AAA044D11_CDS_2050 or AAA044D11_CDS_1787 or AAA044D11_CDS_1443 or (AAA044D11_CDS_2264 or AAA044D11_CDS_1174)

14. aminopeptidase, EC 3.4.13.18
   Gly-Met ⇌ Glycine + L-Methionine  (cytosol)
   Genes: AAA044D11_CDS_2050 or AAA044D11_CDS_1787 or AAA044D11_CDS_1443 or (AAA044D11_CDS_2264 or AAA044D11_CDS_1174)

15. thiazole phosphate synthesis
   L-Tyrosine + L-Cysteine + 1-deoxy-D-xylulose5-phosphate → L-Alanine + 4-Methyl-5--2-phosphoethyl-thiazole + 4-Hydroxy-benzylalcohol  (cytosol)
   Genes: unknown genes and (AAA044D11_CDS_2004 or AAA044D11_CDS_1824) and unknown genes

16. aminopeptidase, EC 3.4.13.18
   ala-L-asp-L ⇌ L-Alanine + L-Aspartate  (cytosol)
   Genes: AAA044D11_CDS_2050 or AAA044D11_CDS_1787 or AAA044D11_CDS_1443 or (AAA044D11_CDS_2264 or AAA044D11_CDS_1174)

17. aminopeptidase, EC 3.4.13.18
   Ala-His ⇌ L-Alanine + L-Histidine  (cytosol)
   Genes: AAA044D11_CDS_2050 or AAA044D11_CDS_1787 or AAA044D11_CDS_1443 or (AAA044D11_CDS_2264 or AAA044D11_CDS_1174)

18. aminopeptidase, EC 3.4.13.18
   Ala-Gln ⇌ L-Alanine + L-Glutamine  (cytosol)
   Genes: AAA044D11_CDS_2050 or AAA044D11_CDS_1787 or AAA044D11_CDS_1443 or (AAA044D11_CDS_2264 or AAA044D11_CDS_1174)

19. 10-methyl-trans-undec-2-enoyl-ACP:NAD+ oxidoreductase (A-specific), EC 1.3.1.0
   10-methyl-trans-undec-2-enoyl-ACP → 10-methyl-undecanoyl-ACP  (cytosol)
   Genes: AAA044D11_CDS_1958

20. 10-methyl-undecanoyl-ACP:malonyl-[acyl-carrier-protein] C-acyltransferase (decarboxylating), EC 2.3.1.0
   Malonyl-acyl-carrierprotein- + 10-methyl-undecanoyl-ACP → ACP + 12-methyl-3-oxo-tridecanoyl-ACP  (cytosol)
   Genes: AAA044D11_CDS_2008 and AAA044D11_CDS_2010

21. 2-methylpropionyl-CoA:[acyl-carrier-protein] transferase, EC 2.3.1.0
   Isobutyryl-CoA + ACP ⇌ isobutyryl-ACP  (cytosol)
   Genes: AAA044D11_CDS_2007

22. 2-methylpropionyl-ACP:malonyl-[acyl-carrier-protein] C-acyltransferase (decarboxylating), EC 2.3.1.0
   Malonyl-acyl-carrierprotein- + isobutyryl-ACP → ACP + 4-methyl-3-oxo-pentanoyl-ACP  (cytosol)
   Genes: AAA044D11_CDS_2008 and AAA044D11_CDS_2010

23. 13-methyl-tetra-decanoyl-ACP:[acyl-carrier-protein] transferase, EC 2.3.1.0
   13-methyl-tetra-decanoyl-ACP ⇌ fa3coa + ACP  (cytosol)
   Genes: AAA044D11_CDS_2007

24. isopentadecanoyl-1-acylglycerol-3-phosphate O-acyltransferase, EC 2.3.1.51
   fa3coa + 1-isopentadecanoyl-sn-glycerol 3-phosphate → 1,2-diisopentadecanoyl-sn-glycerol 3-phosphate  (cytosol)
   Genes: AAA044D11_CDS_1530 or AAA044D11_CDS_1512 or AAA044D11_CDS_1974

25. 14-methyl-hexa-decanoyl-ACP:[acyl-carrier-protein] transferase, EC 2.3.1.0
   14-methyl-hexa-decanoyl-ACP ⇌ fa12coa + ACP  (cytosol)
   Genes: AAA044D11_CDS_2007

26. anteisoheptadecanoyl-1-acylglycerol-3-phosphate O-acyltransferase, EC 2.3.1.51
   fa12coa + 1-anteisoheptadecanoyl-sn-glycerol 3-phosphate → 1,2-dianteisoheptadecanoyl-sn-glycerol 3-phosphate  (cytosol)
   Genes: AAA044D11_CDS_1530 or AAA044D11_CDS_1512 or AAA044D11_CDS_1974

27. stearyl-ACP:[acyl-carrier-protein] transferase, EC 2.3.1.3
   Octodecanoyl-ACP ⇌ strcoa + ACP  (cytosol)
   Genes: AAA044D11_CDS_2007

28. stearoyl-1-acylglycerol-3-phosphate O-acyltransferase, EC 2.3.1.51
   strcoa + 1-octadecanoyl-sn-glycerol 3-phosphate → 1,2-dioctadecanoyl-sn-glycerol 3-phosphate  (cytosol)
   Genes: AAA044D11_CDS_1530 or AAA044D11_CDS_1512 or AAA044D11_CDS_1974

29. 3-methylbutanoyl-CoA:[acyl-carrier-protein] transferase, EC 2.3.1.0
   Isovaleryl-CoA + ACP ⇌ isovaleryl-ACP  (cytosol)
   Genes: AAA044D11_CDS_2007

30. 3-methylbutanoyl-ACP:malonyl-[acyl-carrier-protein] C-acyltransferase (decarboxylating), EC 2.3.1.0
   Malonyl-acyl-carrierprotein- + isovaleryl-ACP → ACP + 5-methyl-3-oxo-hexanoyl-ACP  (cytosol)
   Genes: AAA044D11_CDS_2008 and AAA044D11_CDS_2010

31. 14-methyl-pentadecanoyl-ACP:[acyl-carrier-protein] transferase, EC 2.3.1.0
   14-methyl-pentadecanoyl-ACP ⇌ fa6coa + ACP  (cytosol)
   Genes: AAA044D11_CDS_2007

32. isohexadecanoyl-1-acylglycerol-3-phosphate O-acyltransferase, EC 2.3.1.51
   fa6coa + 1-isohexadecanoyl-sn-glycerol 3-phosphate → 1,2-diisohexadecanoyl-sn-glycerol 3-phosphate  (cytosol)
   Genes: AAA044D11_CDS_1530 or AAA044D11_CDS_1512 or AAA044D11_CDS_1974

33. 12-methyl-tridecanoyl-ACP:[acyl-carrier-protein] transferase, EC 2.3.1.0
   12-methyl-tridecanoyl-ACP ⇌ fa1coa + ACP  (cytosol)
   Genes: AAA044D11_CDS_2007

34. isotetradecanoyl-1-acylglycerol-3-phosphate O-acyltransferase, EC 2.3.1.51
   fa1coa + 1-isotetradecanoyl-sn-glycerol 3-phosphate → 1,2-diisotetradecanoyl-sn-glycerol 3-phosphate  (cytosol)
   Genes: AAA044D11_CDS_1530 or AAA044D11_CDS_1512 or AAA044D11_CDS_1974

35. 12-methyl-tetra-decanoyl-ACP:[acyl-carrier-protein] transferase, EC 2.3.1.0
   12-methyl-tetra-decanoyl-ACP ⇌ fa4coa + ACP  (cytosol)
   Genes: AAA044D11_CDS_2007

36. anteisopentadecanoyl-1-acylglycerol-3-phosphate O-acyltransferase, EC 2.3.1.51
   fa4coa + 1-anteisopentadecanoyl-sn-glycerol 3-phosphate → 1,2-dianteisopentadecanoyl-sn-glycerol 3-phosphate  (cytosol)
   Genes: AAA044D11_CDS_1530 or AAA044D11_CDS_1512 or AAA044D11_CDS_1974

37. 2-methylbutanoyl-CoA:[acyl-carrier-protein] transferase, EC 2.3.1.0
   2-Methylbutyryl-CoA + ACP ⇌ 2-methylbutyryl-ACP  (cytosol)
   Genes: AAA044D11_CDS_2007

38. 4-methyl-3-oxo-hexanoyl-ACP:malonyl-[acyl-carrier-protein] C-acyltransferase (decarboxylating), EC 2.3.1.0
   Malonyl-acyl-carrierprotein- + 2-methylbutyryl-ACP → ACP + 4-methyl-3-oxo-hexanoyl-ACP  (cytosol)
   Genes: AAA044D11_CDS_2008 and AAA044D11_CDS_2010

39. tetradecanoyl-ACP:[acyl-carrier-protein] transferase
   Myristoyl-ACP ⇌ Myristoyl-CoA + ACP  (cytosol)
   Genes: AAA044D11_CDS_2007

40. myristoyl-1-acylglycerol-3-phosphate O-acyltransferase, EC 2.3.1.51
   Myristoyl-CoA + 1-tetradecanoyl-sn-glycerol 3-phosphate → 1,2-ditetradecanoyl-sn-glycerol 3-phosphate  (cytosol)
   Genes: AAA044D11_CDS_1530 or AAA044D11_CDS_1512 or AAA044D11_CDS_1974

41. 15-methyl-hexa-decanoyl-ACP:[acyl-carrier-protein] transferase, EC 2.3.1.0
   15-methyl-hexa-decanoyl-ACP ⇌ fa11coa + ACP  (cytosol)
   Genes: AAA044D11_CDS_2007

42. isoheptadecanoyl-1-acylglycerol-3-phosphate O-acyltransferase, EC 2.3.1.51
   fa11coa + 1-isoheptadecanoyl-sn-glycerol 3-phosphate → 1,2-diisoheptadecanoyl-sn-glycerol 3-phosphate  (cytosol)
   Genes: AAA044D11_CDS_1530 or AAA044D11_CDS_1512 or AAA044D11_CDS_1974

43. 4-methyl-3-oxo-hexanoyl-ACP:NADP+ oxidoreductase, EC 1.1.1.0
   4-methyl-3-oxo-hexanoyl-ACP ⇌ 4-methyl-3-hydroxy-hexanoyl-ACP  (cytosol)
   Genes: AAA044D11_CDS_2161 or AAA044D11_CDS_2069 or AAA044D11_CDS_1957 or AAA044D11_CDS_1379 or AAA044D11_CDS_2029 or AAA044D11_CDS_2164 or AAA044D11_CDS_1580 or AAA044D11_CDS_2149 or AAA044D11_CDS_2018 or AAA044D11_CDS_1576

44. 5-methyl-3-oxo-hexanoyl-ACP:NADP+ oxidoreductase, EC 1.1.1.0
   5-methyl-3-oxo-hexanoyl-ACP ⇌ 5-methyl-3-hydroxy-hexanoyl-ACP  (cytosol)
   Genes: AAA044D11_CDS_2161 or AAA044D11_CDS_2069 or AAA044D11_CDS_1957 or AAA044D11_CDS_1379 or AAA044D11_CDS_2029 or AAA044D11_CDS_2164 or AAA044D11_CDS_1580 or AAA044D11_CDS_2149 or AAA044D11_CDS_2018 or AAA044D11_CDS_1576

45. 4-methyl-3-oxo-pentanoyl-ACP:NADP+ oxidoreductase, EC 1.1.1.0
   4-methyl-3-oxo-pentanoyl-ACP ⇌ 4-methyl-3-hydroxy-pentanoyl-ACP  (cytosol)
   Genes: AAA044D11_CDS_2161 or AAA044D11_CDS_2069 or AAA044D11_CDS_1957 or AAA044D11_CDS_1379 or AAA044D11_CDS_2029 or AAA044D11_CDS_2164 or AAA044D11_CDS_1580 or AAA044D11_CDS_2149 or AAA044D11_CDS_2018 or AAA044D11_CDS_1576

46. 12-methyl-3-oxo-tridecanoyl-ACP:NADP+ oxidoreductase, EC 1.1.1.0
   12-methyl-3-oxo-tridecanoyl-ACP ⇌ 12-methyl-3-hydroxy-tridecanoyl-ACP  (cytosol)
   Genes: AAA044D11_CDS_2161 or AAA044D11_CDS_2069 or AAA044D11_CDS_1957 or AAA044D11_CDS_1379 or AAA044D11_CDS_2029 or AAA044D11_CDS_2164 or AAA044D11_CDS_1580 or AAA044D11_CDS_2149 or AAA044D11_CDS_2018 or AAA044D11_CDS_1576

47. NCAIR synthetase and NCAIR mutase
   AIR → 5'-Phosphoribosyl-4-carboxy-5-aminoimidazole  (cytosol)
   Genes: AAA044D11_CDS_1183 and AAA044D11_CDS_1184

48. 3-Oxooctodecanoyl-ACP:malonyl-[acyl-carrier-protein] C-acyltransferase (decarboxylating), EC 2.3.1.0
   hexadecanoyl-acp + Malonyl-acyl-carrierprotein- → ACP + 3-Oxooctodecanoyl-ACP  (cytosol)
   Genes: AAA044D11_CDS_2008 and AAA044D11_CDS_2010

49. 3-Hydroxyoctodecanoyl-ACP:NADP+ oxidoreductase, EC 1.1.1.0
   3-Oxooctodecanoyl-ACP ⇌ 3-Hydroxyoctodecanoyl-ACP  (cytosol)
   Genes: AAA044D11_CDS_2161 or AAA044D11_CDS_2069 or AAA044D11_CDS_1957 or AAA044D11_CDS_1379 or AAA044D11_CDS_2029 or AAA044D11_CDS_2164 or AAA044D11_CDS_1580 or AAA044D11_CDS_2149 or AAA044D11_CDS_2018 or AAA044D11_CDS_1576

50. Peptidoglycan subunit synthesis
   Undecaprenyl-diphospho-N-acetylmuramoyl--N-acetylglucosamine-L-ala-D-glu-meso-2-6-diaminopimeloyl-D-ala-D-ala + Peptidoglycan polymer (n-1 subunits) ⇌ Bactoprenyl diphosphate + Peptidoglycan polymer (n subunits)  (cytosol)
   Genes: AAA044D11_CDS_1877

51. D-Glucose-6-phosphate ketol-isomerase, EC 5.3.1.9
   D-glucose-6-phosphate ⇌ D-fructose-6-phosphate  (cytosol)
   Genes: AAA044D11_CDS_1558

52. D-Mannose-6-phosphate ketol-isomerase, EC 5.3.1.8
   D-mannose-6-phosphate ⇌ D-fructose-6-phosphate  (cytosol)
   Genes: AAA044D11_CDS_1287

53. ATP:D-fructose 6-phosphotransferase, EC 2.7.1.1, 2.7.1.4
   D-Fructose ⇌ D-fructose-6-phosphate  (cytosol)
   Genes: AAA044D11_CDS_1248

54. Glycolate oxidase
   Glycolate + 2-Demethylmenaquinone 8 → Glyoxalate + 2-Demethylmenaquinol 8  (cytosol)
   Genes: AAA044D11_CDS_2073 and AAA044D11_CDS_2072 and unknown gene

55. aldehyde dehydrogenase (glyoxylate, NAD)
   Glyoxalate ⇌ Oxalate  (cytosol)
   Genes: AAA044D11_CDS_1192 or AAA044D11_CDS_1191 or AAA044D11_CDS_1671

56. Glycolate oxidase
   Glycolate ⇌ Glyoxalate  (cytosol)
   Genes: AAA044D11_CDS_2073 and AAA044D11_CDS_2072 and unknown gene

57. 12-methyl-trans-tetra-dec-2-enoyl-ACP:NAD+ oxidoreductase (A-specific), EC 1.3.1.0
   12-methyl-trans-tetra-dec-2-enoyl-ACP → 12-methyl-tetra-decanoyl-ACP  (cytosol)
   Genes: AAA044D11_CDS_1958

58. 12-methyl-tetra-decanoyl-ACP:malonyl-[acyl-carrier-protein] C-acyltransferase (decarboxylating), EC 2.3.1.0
   Malonyl-acyl-carrierprotein- + 12-methyl-tetra-decanoyl-ACP → ACP + 14-methyl-3-oxo-hexa-decanoyl-ACP  (cytosol)
   Genes: AAA044D11_CDS_2008 and AAA044D11_CDS_2010

59. 14-methyl-3-oxo-hexa-decanoyl-ACP:NADP+ oxidoreductase, EC 1.1.1.0
   14-methyl-3-oxo-hexa-decanoyl-ACP ⇌ 14-methyl-3-hydroxy-hexa-decanoyl-ACP  (cytosol)
   Genes: AAA044D11_CDS_2161 or AAA044D11_CDS_2069 or AAA044D11_CDS_1957 or AAA044D11_CDS_1379 or AAA044D11_CDS_2029 or AAA044D11_CDS_2164 or AAA044D11_CDS_1580 or AAA044D11_CDS_2149 or AAA044D11_CDS_2018 or AAA044D11_CDS_1576

60. myristoyl-lipoteichoic acid synthesis (n=24), linked, N-acetylglucosamine substituted, EC 2.7.8.-
   24 UDP-N-acetylglucosamine + Myristoyllipoteichoic acid (n=24), linked, unsubstituted ⇌ 24 UDP + Myristoyllipoteichoic acid (n=24), linked, N-acetyl-D-glucosamine  (cytosol)
   Genes: AAA044D11_CDS_1927 or AAA044D11_CDS_1653

61. FACOAL150(ISO), EC 6.2.1.3
   fa3 → fa3coa  (cytosol)
   Genes: AAA044D11_CDS_1583 or AAA044D11_CDS_1508

62. Undecaprenyl-diphospho-N-acetylmuramoyl-(N-acetylglucosamine)-, EC 6.3.1.2
   Undecaprenyl-diphospho-N-acetylmuramoyl--N-acetylglucosamine-L-ala-D-glu-meso-2-6-diaminopimeloyl-D-ala-D-ala → Undecaprenyl-diphospho-N-acetylmuramoyl-(N-acetylglucosamine)-L-alanyl-D-glutaminyl-meso-2,6-diaminopimeloyl-D-alanyl-D-alanine  (cytosol)
   Genes: AAA044D11_CDS_1528 or AAA044D11_CDS_2089

63. anteisoheptadecanoyl-lipoteichoic acid synthesis (n=24), linked, N-acetylglucosamine substituted, EC 2.7.8.-
   24 UDP-N-acetylglucosamine + Anteisoheptadecanoyllipoteichoic acid (n=24), linked, unsubstituted ⇌ 24 UDP + Anteisoheptadecanoyllipoteichoic acid (n=24), linked, N-acetyl-D-glucosamine  (cytosol)
   Genes: AAA044D11_CDS_1927 or AAA044D11_CDS_1653

64. trans-Octodec-2-enoyl-ACP:NAD+ oxidoreductase (A-specific), EC 1.3.1.0
   trans-Octodec-2-enoyl-ACP → Octodecanoyl-ACP  (cytosol)
   Genes: AAA044D11_CDS_1958

65. 13-methyl-trans-tetra-dec-2-enoyl-ACP:NAD+ oxidoreductase (A-specific), EC 1.3.1.0
   13-methyl-trans-tetra-dec-2-enoyl-ACP → 13-methyl-tetra-decanoyl-ACP  (cytosol)
   Genes: AAA044D11_CDS_1958

66. 13-methyl-tetra-decanoyl-ACP:malonyl-[acyl-carrier-protein] C-acyltransferase (decarboxylating), EC 2.3.1.0
   Malonyl-acyl-carrierprotein- + 13-methyl-tetra-decanoyl-ACP → ACP + 15-methyl-3-oxo-hexa-decanoyl-ACP  (cytosol)
   Genes: AAA044D11_CDS_2008 and AAA044D11_CDS_2010

67. 15-methyl-3-oxo-hexa-decanoyl-ACP:NADP+ oxidoreductase, EC 1.1.1.0
   15-methyl-3-oxo-hexa-decanoyl-ACP ⇌ 15-methyl-3-hydroxy-hexa-decanoyl-ACP  (cytosol)
   Genes: AAA044D11_CDS_2161 or AAA044D11_CDS_2069 or AAA044D11_CDS_1957 or AAA044D11_CDS_1379 or AAA044D11_CDS_2029 or AAA044D11_CDS_2164 or AAA044D11_CDS_1580 or AAA044D11_CDS_2149 or AAA044D11_CDS_2018 or AAA044D11_CDS_1576

68. 1-octadec-7-enoyl-sn-glycerol 3-phosphate O-acyltransferase (n-C18:1), EC 2.3.1.51
   Octadecenoyl-ACP + 1-octadec-11-enoyl-sn-glycerol 3-phosphate → ACP + 1,2-dioctadec-11-enoyl-sn-glycerol 3-phosphate  (cytosol)
   Genes: AAA044D11_CDS_1530 or AAA044D11_CDS_1512 or AAA044D11_CDS_1974

69. 6-methyl-trans-oct-2-enoyl-ACP:NAD+ oxidoreductase (A-specific), EC 1.3.1.0
   6-methyl-trans-oct-2-enoyl-ACP → 6-methyl-octanoyl-ACP  (cytosol)
   Genes: AAA044D11_CDS_1958

70. 6-methyl-octanoyl-ACP:malonyl-[acyl-carrier-protein] C-acyltransferase (decarboxylating), EC 2.3.1.0
   Malonyl-acyl-carrierprotein- + 6-methyl-octanoyl-ACP → ACP + 8-methyl-3-oxo-decanoyl-ACP  (cytosol)
   Genes: AAA044D11_CDS_2008 and AAA044D11_CDS_2010

71. 8-methyl-3-oxo-decanoyl-ACP:NADP+ oxidoreductase, EC 1.1.1.0
   8-methyl-3-oxo-decanoyl-ACP ⇌ 8-methyl-3-hydroxy-decanoyl-ACP  (cytosol)
   Genes: AAA044D11_CDS_2161 or AAA044D11_CDS_2069 or AAA044D11_CDS_1957 or AAA044D11_CDS_1379 or AAA044D11_CDS_2029 or AAA044D11_CDS_2164 or AAA044D11_CDS_1580 or AAA044D11_CDS_2149 or AAA044D11_CDS_2018 or AAA044D11_CDS_1576

72. 1-tetradecanoyl-sn-glycerol 3-phosphate O-acyltransferase (n-C12:0), EC 2.3.1.51
   Dodecanoyl-ACP + 1-dodecanoyl-sn-glycerol 3-phosphate → ACP + 1,2-didodecanoyl-sn-glycerol 3-phosphate  (cytosol)
   Genes: AAA044D11_CDS_1530 or AAA044D11_CDS_1512 or AAA044D11_CDS_1974

73. 10-methyl-trans-dodec-2-enoyl-ACP:NAD+ oxidoreductase (A-specific), EC 1.3.1.0
   10-methyl-trans-dodec-2-enoyl-ACP → 10-methyl-dodecanoyl-ACP  (cytosol)
   Genes: AAA044D11_CDS_1958

74. 10-methyl-dodecanoyl-ACP:malonyl-[acyl-carrier-protein] C-acyltransferase (decarboxylating), EC 2.3.1.0
   Malonyl-acyl-carrierprotein- + 10-methyl-dodecanoyl-ACP → ACP + 12-methyl-3-oxo-tetra-decanoyl-ACP  (cytosol)
   Genes: AAA044D11_CDS_2008 and AAA044D11_CDS_2010

75. 12-methyl-3-oxo-tetra-decanoyl-ACP:NADP+ oxidoreductase, EC 1.1.1.0
   12-methyl-3-oxo-tetra-decanoyl-ACP ⇌ 12-methyl-3-hydroxy-tetra-decanoyl-ACP  (cytosol)
   Genes: AAA044D11_CDS_2161 or AAA044D11_CDS_2069 or AAA044D11_CDS_1957 or AAA044D11_CDS_1379 or AAA044D11_CDS_2029 or AAA044D11_CDS_2164 or AAA044D11_CDS_1580 or AAA044D11_CDS_2149 or AAA044D11_CDS_2018 or AAA044D11_CDS_1576

76. Glycerophosphodiester phosphodiesterase (Glycerophosphoglycerol), EC 3.1.4.46
   Glycerophosphoglycerol → Glycerol-3-phosphate + Glycerol  (cytosol)
   Genes: AAA044D11_CDS_1285

77. isoheptadecanoyl-CDPdiacylglycerol:sn-glycerol-3-phosphate 3-phosphatidyltransferase, EC 2.7.8.5
   Glycerol-3-phosphate + CDP-1,2-diisoheptadecanoylglycerol ⇌ CMP + Diisoheptadecanoylphosphatidylglycerophosphate  (cytosol)
   Genes: AAA044D11_CDS_1640 or AAA044D11_CDS_1268 or AAA044D11_CDS_2333

78. Phosphatidylglycerol synthase (n-C16:0), EC 2.7.8.5
   Glycerol-3-phosphate + CDP-1,2-dihexadecanoylglycerol ⇌ CMP + Phosphatidylglycerophosphate dihexadecanoyl  (cytosol)
   Genes: AAA044D11_CDS_1640 or AAA044D11_CDS_1268 or AAA044D11_CDS_2333

79. anteisopentadecanoyl-CDPdiacylglycerol:sn-glycerol-3-phosphate 3-phosphatidyltransferase, EC 2.7.8.5
   Glycerol-3-phosphate + CDP-1,2-dianteisopentadecanoylglycerol ⇌ CMP + Dianteisopentadecanoylphosphatidylglycerophosphate  (cytosol)
   Genes: AAA044D11_CDS_1640 or AAA044D11_CDS_1268 or AAA044D11_CDS_2333

80. Phosphatidylglycerol synthase (n-C18:1), EC 2.7.8.5
   Glycerol-3-phosphate + CDP-1,2-dioctadec-11-enoylglycerol ⇌ CMP + Phosphatidylglycerophosphate dioctadec-11-enoyl  (cytosol)
   Genes: AAA044D11_CDS_1640 or AAA044D11_CDS_1268 or AAA044D11_CDS_2333

81. Phosphatidylglycerol synthase (n-C14:1), EC 2.7.8.5
   Glycerol-3-phosphate + CDP-1,2-ditetradec-7-enoylglycerol ⇌ CMP + Phosphatidylglycerophosphate ditetradec-7-enoyl  (cytosol)
   Genes: AAA044D11_CDS_1640 or AAA044D11_CDS_1268 or AAA044D11_CDS_2333

82. Phosphatidylglycerol synthase (n-C18:0), EC 2.7.8.5
   Glycerol-3-phosphate + CDP-1,2-dioctadecanoylglycerol ⇌ CMP + Phosphatidylglycerophosphate dioctadecanoyl  (cytosol)
   Genes: AAA044D11_CDS_1640 or AAA044D11_CDS_1268 or AAA044D11_CDS_2333

83. isohexadecanoyl-CDPdiacylglycerol:sn-glycerol-3-phosphate 3-phosphatidyltransferase, EC 2.7.8.5
   Glycerol-3-phosphate + CDP-1,2-diisohexadecanoylglycerol ⇌ CMP + Diisohexadecanoylphosphatidylglycerophosphate  (cytosol)
   Genes: AAA044D11_CDS_1640 or AAA044D11_CDS_1268 or AAA044D11_CDS_2333

84. Phosphatidylglycerol synthase (n-C12:0), EC 2.7.8.5
   Glycerol-3-phosphate + CDP-1,2-didodecanoylglycerol ⇌ CMP + Phosphatidylglycerophosphate didodecanoyl  (cytosol)
   Genes: AAA044D11_CDS_1640 or AAA044D11_CDS_1268 or AAA044D11_CDS_2333

85. isotetradecanoyl-CDPdiacylglycerol:sn-glycerol-3-phosphate 3-phosphatidyltransferase, EC 2.7.8.5
   Glycerol-3-phosphate + CDP-1,2-diisotetradecanoylglycerol ⇌ CMP + Diisotetradecanoylphosphatidylglycerophosphate  (cytosol)
   Genes: AAA044D11_CDS_1640 or AAA044D11_CDS_1268 or AAA044D11_CDS_2333